One subsystem of Oleispira_sp_MAG_01_testmultiplegenomes (TheMEMOLab/SalmonMicrobialGenomeAtlas_SMGA), a genome-scale metabolic model of an organism or community that the file does not name: 8 reactions and 7 genes.
The model file names no subsystems; reactions are grouped by the subsystem or pathway that their identifiers have in BiGG, VMH, KEGG or MetaCyc, so a group may be only a fragment of its pathway.

1. Pyridoxamine 5 phosphate oxygen oxidoreductase deaminating, EC 1.4.3.5
   H2O + O2 + Pyridoxamine 5'-phosphate => Hydrogen peroxide + Ammonium + Pyridoxal 5'-phosphate  (cytosol)
   Genes: Oleispira_sp._MAG_01__testmultiplegenomes.RAST.CDS.1191

2. D erythrose 4 phosphate NAD plus oxidoreductase, EC 1.2.1.72
   H2O + Nicotinamide adenine dinucleotide + D-Erythrose 4-phosphate => 2 H+ + Nicotinamide adenine dinucleotide - reduced + 4-Phospho-D-erythronate  (cytosol)
   Genes: Oleispira_sp._MAG_01__testmultiplegenomes.RAST.CDS.320

3. 4 phospho D erythronate NAD plus 2 oxidoreductase, EC 1.1.1.290
   Nicotinamide adenine dinucleotide + 4-Phospho-D-erythronate <=> H+ + Nicotinamide adenine dinucleotide - reduced + 2-Oxo-3-hydroxy-4-phosphobutanoate  (cytosol)
   Genes: Oleispira_sp._MAG_01__testmultiplegenomes.RAST.CDS.1845

4. O Phospho 4 hydroxy L threonine 2 oxoglutarate aminotransferase, EC 2.6.1.52
   2-Oxoglutarate + O-Phospho-4-hydroxy-L-threonine <=> L-Glutamate + 2-Oxo-3-hydroxy-4-phosphobutanoate  (cytosol)
   Genes: Oleispira_sp._MAG_01__testmultiplegenomes.RAST.CDS.803

5. O Phospho 4 hydroxy L threonine phospho lyase adding water, EC 4.2.3.1
   H2O + O-Phospho-4-hydroxy-L-threonine => Phosphate + 4-Hydroxy-L-threonine  (cytosol)
   Genes: Oleispira_sp._MAG_01__testmultiplegenomes.RAST.CDS.2803

6. NAD dependent threonine 4 phosphate dehydrogenase, EC 1.1.1.262
   Nicotinamide adenine dinucleotide + O-Phospho-4-hydroxy-L-threonine <=> H+ + Nicotinamide adenine dinucleotide - reduced + amopbut_L  (cytosol)
   Genes: Oleispira_sp._MAG_01__testmultiplegenomes.RAST.CDS.501

7. pyridoxine 5 phosphate synthase, EC 2.6.99.2
   1-deoxy-D-xylulose 5-phosphate + 3a2opp => 2 H2O + H+ + Phosphate + Pyridoxine 5'-phosphate  (cytosol)
   Genes: Oleispira_sp._MAG_01__testmultiplegenomes.RAST.CDS.1335

8. Pyridoxine 5 phosphate oxygen oxidoreductase, EC 1.4.3.5
   O2 + Pyridoxine 5'-phosphate => Hydrogen peroxide + Pyridoxal 5'-phosphate  (cytosol)
   Genes: Oleispira_sp._MAG_01__testmultiplegenomes.RAST.CDS.1191

Genes: Oleispira_sp._MAG_01__testmultiplegenomes.RAST.CDS.1191, Oleispira_sp._MAG_01__testmultiplegenomes.RAST.CDS.320, Oleispira_sp._MAG_01__testmultiplegenomes.RAST.CDS.1845, Oleispira_sp._MAG_01__testmultiplegenomes.RAST.CDS.803, Oleispira_sp._MAG_01__testmultiplegenomes.RAST.CDS.2803, Oleispira_sp._MAG_01__testmultiplegenomes.RAST.CDS.501, Oleispira_sp._MAG_01__testmultiplegenomes.RAST.CDS.1335

Subsystem: Vitamin B6 metabolism